Lactobacillus taiwanensis strain 103q (Tjmoutinho/Lactobacillus), a genome-scale metabolic model of Lactobacillus taiwanensis: subsystems with one or two reactions
The model file names no subsystems; reactions are grouped by the subsystem or pathway that their identifiers have in BiGG, VMH, KEGG or MetaCyc, so a group may be only a fragment of its pathway.

- H2O + NAD + trans-2-Methyl-5-isopropylhexa-2,5-dienal <=> NADH + 2 H+ + trans-2-Methyl-5-isopropylhexa-2,5-dienoic acid in the cytosol. trans-2-Methyl-5-isopropylhexa-2,5-dienal dehydrogenase (EC 1.2.1.-), encoded by 508451_._25_._peg_._615.
- H2O + NAD + cis-2-Methyl-5-isopropylhexa-2,5-dienal <=> NADH + 2 H+ + cis-2-Methyl-5-isopropylhexa-2,5-dienoic acid in the cytosol. cis-2-Methyl-5-isopropylhexa-2,5-dienal dehydrogenase (EC 1.2.1.-), encoded by 508451_._25_._peg_._615.
Subsystem: Limonene and pinene degradation

- S-Ribosylhomocysteine => Homocysteine + 4-5-dihydroxy-2-3-pentanedione in the cytosol. S-ribosylhomocysteine lyase (EC 4.4.1.21), encoded by 508451_._25_._peg_._1487.
Subsystem: S-adenosyl-L-methionine cycle I

- ATP + D-fructose-6-phosphate <=> ADP + H+ + D-fructose-1,6-bisphosphate in the cytosol. ATP:D-fructose-6-phosphate 1-phosphotransferase (EC 2.7.1.11), encoded by 508451_._25_._peg_._1343 or (508451_._25_._peg_._291 or 508451_._25_._peg_._292).
- D-fructose-1,6-bisphosphate <=> Glycerone-phosphate + Glyceraldehyde3-phosphate in the cytosol. D-fructose-1,6-bisphosphate D-glyceraldehyde-3-phosphate-lyase (glycerone-phosphate-forming) (EC 4.1.2.13), encoded by 508451_._25_._peg_._465.
Subsystem: Methane metabolism

- ATP + CoA + Citrate <=> ADP + Phosphate + Acetyl-CoA + Oxaloacetate in the cytosol. acetyl-CoA:oxaloacetate C-acetyltransferase [(pro-S)-carboxymethyl-forming, ADP-phosphorylating] (EC 2.3.3.8), encoded by 508451_._25_._peg_._827.
- L-Malate <=> H2O + Fumarate in the cytosol. (S)-malate hydro-lyase (fumarate-forming) (EC 4.2.1.2), encoded by 508451_._25_._peg_._1809.
Subsystem: Citrate cycle (TCA cycle)

- H2O + PPi => 2 Phosphate + H+ in the cytosol. diphosphate phosphohydrolase (EC 3.6.1.1), encoded by 508451_._25_._peg_._58.
Subsystem: (aminomethyl)phosphonate degradation

- H2O + N-Acetyl-beta-alanine <=> Acetate + beta-Alanine in the cytosol. N-Acetyl-beta-alanine amidohydrolase (EC 3.5.1.21), encoded by 508451_._25_._peg_._117.
Subsystem: beta-Alanine metabolism

- CTP + Ciliatine <=> PPi + H+ + CMPciliatine in the cytosol. CTP:ethanolamine-phosphate cytidylyltransferase (EC 2.7.7.14), encoded by 508451_._25_._peg_._969.
Subsystem: Phosphonate and phosphinate metabolism

- D-Mucic acid => H2O + 5-Dehydro-4-deoxy-D-glucarate in the cytosol. galactarate hydro-lyase (5-dehydro-4-deoxy-D-glucarate-forming) (EC 4.2.1.42), encoded by 508451_._25_._peg_._85.
- Phosphate + H+ + GDP-L-galactose <=> GDP + L-Galactose 1-phosphate in the cytosol. rxn07493 (EC 2.7.7.-, 2.7.7.69), encoded by 508451_._25_._peg_._1376.
Subsystem: Ascorbate and aldarate metabolism

- ATP + Acetate <=> ADP + Acetylphosphate in the cytosol. ATP:acetate phosphotransferase (EC 2.7.2.1, 2.7.2.15), encoded by 508451_._25_._peg_._1529 or 508451_._25_._peg_._1677 or 508451_._25_._peg_._828.
- Phosphate + Acetyl-CoA <=> CoA + Acetylphosphate in the cytosol. acetyl-CoA:phosphate acetyltransferase (EC 2.3.1.8), encoded by 508451_._25_._peg_._856.
Subsystem: Taurine and hypotaurine metabolism

- H2O + NAD + beta-Alanopine <=> NADH + Pyruvate + H+ + beta-Alanine in the cytosol. N-(D-1-carboxyethyl)-beta-alanine:NAD+ oxidoreductase (beta-alanine-forming) (EC 1.5.1.26), encoded by 508451_._25_._peg_._1823.
Subsystem: pyruvate fermentation to opines

- NAD + CoA + Acetaldehyde <=> NADH + Acetyl-CoA + H+ in the cytosol. acetaldehyde:NAD+ oxidoreductase (CoA-acetylating) (EC 1.2.1.10), encoded by 508451_._25_._peg_._817.
- L-Phenylalanine + H+ => CO2 + Phenethylamine in the cytosol. L-phenylalanine carboxy-lyase (phenylethylamine-forming) (EC 4.1.1.28, 4.1.1.53), encoded by 508451_._25_._peg_._1924.
Subsystem: Phenylalanine metabolism

- 2 Acetyl-CoA <=> CoA + Acetoacetyl-CoA in the cytosol. Acetyl-CoA:acetyl-CoA C-acetyltransferase (EC 2.3.1.9), encoded by 508451_._25_._peg_._940 or 508451_._25_._peg_._940.
- NAD + 1-Alcohol <=> NADH + H+ + RCHO in the cytosol. primary_alcohol:NAD+ oxidoreductase (EC 1.1.1.1, 1.1.1.71), encoded by 508451_._25_._peg_._1402 or 508451_._25_._peg_._1430 or 508451_._25_._peg_._817.
Subsystem: Fatty Acid Degradation

- H2O + 2 H+ + Citrulline <=> CO2 + NH3 + Ornithine in the cytosol. L-Citrulline N5-carbamoyldihydrolase (EC 3.5.1.20), encoded by 508451_._25_._peg_._182.
Subsystem: L-proline biosynthesis II (from arginine)

- UDP-N-acetyl-D-mannosamine + Undecaprenyl diphospho N-acetyl-glucosamine <=> UDP + N-Acetyl-beta-D-mannosaminyl-1,4-N-acetyl-D- glucosaminyldiphosphoundecaprenol in the cytosol. UDP-N-acetyl-D-mannosamine:N-acetyl-beta-D-glucosaminyldiphosphoundecaprenol beta-1,4-N-acetylmannosaminyltransferase (EC 2.4.1.187), encoded by 508451_._25_._peg_._774.
Subsystem: poly(ribitol phosphate) wall teichoic acid biosynthesis I (B. subtilis)

- S-Adenosyl-L-methionine + Cycloartenol <=> S-Adenosyl-homocysteine + H+ + 24-Methylenecycloartanol in the cytosol. rxn07312 (EC 2.1.1.41), encoded by 508451_._25_._peg_._1824.
- S-Adenosyl-L-methionine + Zymosterol <=> S-Adenosyl-homocysteine + H+ + Fecosterol in the cytosol. S-Adenosyl-L-methionine:zymosterol C-methyltransferase (EC 2.1.1.41), encoded by 508451_._25_._peg_._1824.
Subsystem: Steroid biosynthesis

- 2 Sucrose <=> D-Glucose + 1F-beta-D-Fructosylsucrose in the cytosol. sucrose:sucrose 1'-beta-D-fructosyltransferase (EC 2.4.1.99), encoded by 508451_._25_._peg_._770.
Subsystem: fructan biosynthesis

- Glycerol [cytosol] <=> Glycerol [extracellular]. glycerol transport in/out via diffusion reversible, encoded by 508451_._25_._peg_._479.
Subsystem: glycerol degradation I

- ATP + Dephospho-CoA <=> Adenine + 2'-(5''-triphosphoribosyl)-3'-dephospho-CoA in the cytosol. ATP:3'-dephospho-CoA 5-triphosphoribosyltransferase (EC 2.4.2.52, 2.7.8.25), encoded by 508451_._25_._peg_._1556.
Subsystem: citrate lyase activation

- L-Arginine + Glyceraldehyde3-phosphate <=> Phosphate + H+ + L-N2-(2-Carboxyethyl)arginine in the cytosol. rxn03762 (EC 2.5.1.66), encoded by 508451_._25_._peg_._606.
Subsystem: Clavulanic acid biosynthesis

- Sedoheptulose 1,7-bisphosphate <=> Glycerone-phosphate + D-Erythrose4-phosphate in the cytosol. Sedoheptulose 1,7-bisphosphate D-glyceraldehyde-3-phosphate-lyase (EC 4.1.2.-, 4.1.2.13), encoded by 508451_._25_._peg_._465.
- Phosphate + D-fructose-6-phosphate => H2O + Acetylphosphate + D-Erythrose4-phosphate in the cytosol. D-fructose-6-phosphate D-erythrose-4-phosphate-lyase (adding phosphate; acetyl-phosphate-forming) (EC 4.1.2.22), encoded by 508451_._25_._peg_._1123.
Subsystem: Carbon fixation in photosynthetic organisms

- H2O + Acetyl-CoA + Acetoacetyl-CoA => CoA + H+ + HMG-CoA in the cytosol. acetyl-CoA:acetoacetyl-CoA C-acetyltransferase (thioester-hydrolysing, carboxymethyl-forming) (EC 2.3.3.10, 4.1.3.5), encoded by 508451_._25_._peg_._938.
Subsystem: Synthesis and degradation of ketone bodies

- CMP + 2 H+ + Plasmenylethanolamine <=> CDPethanolamine + 1-Alkenyl-2-acylglycerol in the cytosol. rxn07261 (EC 2.7.8.1), encoded by 508451_._25_._peg_._1595.
- CDPethanolamine + 1-Alkyl-2-acylglycerol <=> CMP + 2 H+ + 1-Alkyl-2-acylglycerophosphoethanolamine in the cytosol. CDPethanolamine:1-alkyl-2-acylglycerol ethanolaminephosphotransferase (EC 2.7.8.1), encoded by 508451_._25_._peg_._1595.
Subsystem: Ether lipid metabolism

- UDP-galactose + Undecaprenylphosphate <=> UMP + alpha-D-Galactosyl-diphosphoundecaprenol in the cytosol. UDP galactose:undecaprenyl-phosphate galactose phosphotransferase (EC 2.7.8.6), encoded by 508451_._25_._peg_._1653.
Subsystem: succinoglycan biosynthesis

- H2O + NAD + 1-Hydroxy-2-naphthaldehyde <=> NADH + 2 H+ + 1-Hydroxy-2-naphthoate in the cytosol. rxn03921 (EC 1.2.1.-), encoded by 508451_._25_._peg_._615.
- H2O + NAD + o-Formylbenzoic acid <=> NADH + 2 H+ + Phthalate in the cytosol. 2-formylbenzoate:NAD+ oxidoreductase (EC 1.2.1.78), encoded by 508451_._25_._peg_._615.
Subsystem: Polycyclic aromatic hydrocarbon degradation

- 2-Oxo-6-aminocaproate => H2O + H+ + delta1-Piperideine-2-carboxylate in the cytosol. 6-Amino-2-oxohexanoate cyclation, no gene assigned.
Subsystem: Lysine degradation

- NAD + trans-3-Chloro-2-propene-1-ol <=> NADH + H+ + 3-Chloroallyl aldehyde in the cytosol. trans-3-Chloro-2-propene-1-ol:NAD+ oxidoreductase (EC 1.1.1.1), encoded by 508451_._25_._peg_._1402 or 508451_._25_._peg_._1430 or 508451_._25_._peg_._817.
- NAD + cis-3-Chloro-2-propene-1-ol <=> NADH + H+ + cis-3-Chloroallyl aldehyde in the cytosol. cis-3-Chloro-2-propene-1-ol:NAD+ oxidoreductase (EC 1.1.1.1), encoded by 508451_._25_._peg_._1402 or 508451_._25_._peg_._1430 or 508451_._25_._peg_._817.
Subsystem: Chloroalkane and chloroalkene degradation

- S-Adenosyl-L-methionine + Apigenin <=> S-Adenosyl-homocysteine + H+ + Acacetin in the cytosol. S-Adenosyl-L-methionine:5,7,4'-trihydroxyflavone 4'-O-methyltransferase (EC 2.1.1.75), encoded by 508451_._25_._peg_._1856.
Subsystem: Flavone and flavonol biosynthesis

- ACTN <=> (S)-Acetoin in the cytosol. (R)-Acetoin racemase (EC 5.1.2.4), encoded by 508451_._25_._peg_._1256.
Subsystem: Butanoate metabolism

- Isopentenyldiphosphate + Farnesyldiphosphate => PPi + H+ + trans,trans,cis-Geranylgeranyl diphosphate in the cytosol. Farnesyl diphosphate:Isopentenyl diphosphate farnesyl cistransferase (EC 2.5.1.-), encoded by 508451_._25_._peg_._1849.
Subsystem: rubber biosynthesis

- H2O + NADP + Nitrite <=> NADPH + H+ + Nitrate in the cytosol. nitrite:NADP+ oxidoreductase (EC 1.7.1.2, 1.7.1.3), encoded by 508451_._25_._peg_._1331.
Subsystem: Nitrogen metabolism

- DMAPP + Leachianone G <=> PPi + H+ + Sophoraflavanone G in the cytosol. dimethylallyl-diphosphate:leachianone-G 2''-dimethylallyltransferase (EC 2.5.1.71), encoded by 508451_._25_._peg_._946.
Subsystem: sophoraflavanone G biosynthesis

- Phosphoenolpyruvate + Glycerone <=> Pyruvate + Glycerone-phosphate in the cytosol. Phosphoenolpyruvate:glycerone phosphotransferase (EC 2.7.1.121), encoded by 508451_._25_._peg_._502 or 508451_._25_._peg_._502 or 508451_._25_._peg_._501 or 508451_._25_._peg_._500.
Subsystem: glycerol degradation V

- NAD + 6-Phospho-D-gluconate <=> NADH + CO2 + D-Ribulose5-phosphate in the cytosol. rxn11040 (EC 1.1.1.343, 1.1.1.44), encoded by 508451_._25_._peg_._253.
Subsystem: heterolactic fermentation

- ADP [cytosol] + Phosphate [cytosol] + 4 H+ [extracellular] <=> H2O [cytosol] + ATP [cytosol] + 3 H+ [cytosol]. F(1)-ATPase (EC 3.6.3.14, 7.1.2.2), encoded by 508451_._25_._peg_._1560 and 508451_._25_._peg_._1561 and 508451_._25_._peg_._1562 and 508451_._25_._peg_._1563 and 508451_._25_._peg_._1564.
Subsystem: ATP biosynthesis

- L-Alanine <=> D-Alanine in the cytosol. alanine racemase (EC 5.1.1.1), encoded by 508451_._25_._peg_._654 or 508451_._25_._peg_._1728.
- ATP + 2 D-Alanine => ADP + Phosphate + H+ + Ala-Ala in the cytosol. D-AlanineD-Alanine ligase (ADP-forming) (EC 6.3.2.4), no gene assigned.
Subsystem: D-Alanine metabolism

- CTP + KDO => PPi + H+ + CMP-KDO in the cytosol. CTP:3-deoxy-D-manno-octulosonate cytidylyltransferase (EC 2.7.7.38), encoded by 508451_._25_._peg_._1848.
Subsystem: Lipopolysaccharide biosynthesis

- D-Lactate + Ubiquinone-8 => Pyruvate + Ubiquinol-8 in the cytosol. D-lactate dehydrogenase (EC 1.1.-.-, 1.1.2.4, 1.1.5.-), encoded by 508451_._25_._peg_._191.
Subsystem: superpathway of methylglyoxal degradation

- NADH + H+ + Ubiquinone-8 => NAD + Ubiquinol-8 in the cytosol. dihydronicotinamide adenine dinucleotide-coenzyme Q reductase (EC 1.6.5.2, 1.6.5.3, 1.6.5.9), encoded by 508451_._25_._peg_._1935.
Subsystem: aerobic respiration I (cytochrome c)

- H2O + 2'-Hydroxybiphenyl-2-sulfinate <=> Sulfite + 2-Biphenylol in the cytosol. 2'-hydroxybiphenyl-2-sulfinate sulfohydrolase (EC 3.13.1.3), encoded by 508451_._25_._peg_._593.
Subsystem: dibenzothiophene desulfurization

- H2O + 3-Ketolactose <=> beta-D-Glucose + 3-Keto-beta-D-galactose in the cytosol. 3-Ketolactose galactohydrolase (EC 3.2.1.23), encoded by 508451_._25_._peg_._884.
Subsystem: lactose degradation II

- Violaxanthin <=> Neoxanthin in the cytosol. violaxanthin-neoxanthin isomerase (epoxide-opening) (EC 5.3.99.9), encoded by 508451_._25_._peg_._1038 or 508451_._25_._peg_._721.
- 9'-cis-Neoxanthin <=> 9-cis-Violaxanthin in the cytosol. violaxanthin-neoxanthin isomerase (epoxide-opening) (EC 5.3.99.9), encoded by 508451_._25_._peg_._1038 or 508451_._25_._peg_._721.
Subsystem: Carotenoid biosynthesis

- (Z)-Phenylacetaldehyde oxime <=> H2O + Benzyl cyanide in the cytosol. (Z)-phenylacetaldehyde-oxime hydro-lyase (EC 4.99.1.7), encoded by 508451_._25_._peg_._654.
Subsystem: Cyanoamino acid metabolism

- Isopentenyldiphosphate + Geranylgeranyl diphosphate => PPi + H+ + pendp in the cytosol. geranylgeranyl-diphosphate:isopentenyl-diphosphate transtransferase (EC 2.5.1.81), encoded by 508451_._25_._peg_._1297.
Subsystem: ophiobolin F biosynthesis

- NADH + H+ + Chloral hydrate <=> H2O + NAD + Trichloroethanol in the cytosol. Trichloroethanol:NAD+ oxidoreductase (EC 1.1.1.1), encoded by 508451_._25_._peg_._1402 or 508451_._25_._peg_._1430 or 508451_._25_._peg_._817.
Subsystem: Metabolism of xenobiotics by cytochrome P450

- CMP-N-acetylneuraminate + GM3 <=> CMP + H+ + GD3 in the cytosol. CMP-N-acetylneuraminate:alpha-N-acetylneuraminyl-2,3-beta-D-galactoside alpha-2,8-N-acetylneuraminyltransferase (EC 2.4.99.8), encoded by 508451_._25_._peg_._1244.
- H2O + GM1 <=> Galactose + GM2 in the cytosol. D-Galactosyl-N-acetyl-D-galactosaminyl-(N-acetylneuraminyl)-D- galactosyl-D-glucosylceramide galactohydrolase (EC 3.2.1.23), encoded by 508451_._25_._peg_._884.
Subsystem: Glycosphingolipid biosynthesis - ganglio series

- NADPH + H+ + N2-Acetyl-L-aminoadipyl-delta-phosphate => NADP + Phosphate + N2-Acetyl-L-aminoadipate semialdehyde in the cytosol. rxn04658 (EC 1.2.1.-), encoded by 508451_._25_._peg_._615.
Subsystem: L-lysine biosynthesis V

- NAD + Glycerol <=> NADH + H+ + D-Glyceraldehyde in the cytosol. Glycerol:NAD+ oxidoreductase (EC 1.1.1.-, 1.1.1.1, 1.1.1.21), encoded by 508451_._25_._peg_._1402 or 508451_._25_._peg_._1430 or 508451_._25_._peg_._817.
Subsystem: Glycerolipid metabolism

- H2O + H+ + 5'-Deoxy-5-fluorocytidine <=> NH3 + Doxifluridine in the cytosol. 5'-deoxy-5-fluorocytidine aminohydrolase (EC 3.5.4.5), encoded by 508451_._25_._peg_._1241.
Subsystem: Drug metabolism - other enzymes

- CO2 + 2-Oxobutyrate <=> H+ + Methyloxaloacetate in the cytosol. methyloxaloacetate carboxy-lyase (2-oxobutanoate-forming) (EC 4.1.1.3), encoded by 508451_._25_._peg_._352.
Subsystem: C5-Branched dibasic acid metabolism

- ATP + Sedoheptulose7-phosphate <=> ADP + H+ + Sedoheptulose 1,7-bisphosphate in the cytosol. ATP:Sedoheptulose 7-phosphate 1-phosphotransferase (EC 2.7.1.11), encoded by 508451_._25_._peg_._1343 or (508451_._25_._peg_._291 or 508451_._25_._peg_._292).
Subsystem: sedoheptulose bisphosphate bypass

- NADP + D-glucose-6-phosphate <=> NADPH + H+ + 6-phospho-D-glucono-1-5-lactone in the cytosol. D-glucose-6-phosphate:NADP+ 1-oxidoreductase (EC 1.1.1.363, 1.1.1.49), encoded by 508451_._25_._peg_._1663.
Subsystem: pentose phosphate pathway (oxidative branch) I

- ATP + L-Glutamate + Dihydropteroate => ADP + Phosphate + H+ + Dihydrofolate in the cytosol. 7,8-dihydropteroate:L-glutamate ligase (ADP-forming) (EC 6.3.2.12, 6.3.2.17), encoded by 508451_._25_._peg_._1583 and 508451_._25_._peg_._1583.
- ATP + L-Glutamate + Tetrahydrofolate => ADP + Phosphate + H+ + THF-L-glutamate in the cytosol. Tetrahydrofolate:L-glutamate gamma-ligase (ADP-forming) (EC 6.3.2.17), encoded by 508451_._25_._peg_._1583 and 508451_._25_._peg_._1583.
Subsystem: Folate biosynthesis

- D-Arabinonate <=> H2O + 2-Dehydro-3-deoxy-D-xylonate in the cytosol. D-Arabinonate hydro-lyase (EC 4.2.1.5), encoded by 508451_._25_._peg_._484 or 508451_._25_._peg_._916.
Subsystem: superpathway of pentose and pentitol degradation

- CoA + CO2 + Acetoacetyl-ACP => Acetyl-CoA + Malonyl-acyl-carrierprotein- in the cytosol. FabH (EC 2.3.1.180), no gene assigned.
Subsystem: Fatty acid biosynthesis

- S-Adenosyl-homocysteine + H+ + BET => S-Adenosyl-L-methionine + Dimethylglycine in the cytosol. S-adenosyl-L-methionine:N,N-dimethylglycine N-methyltransferase (EC 2.1.1.-, 2.1.1.157, 2.1.1.161), no gene assigned.
- S-Adenosyl-homocysteine + H+ + Dimethylglycine => S-Adenosyl-L-methionine + Sarcosine in the cytosol. S-adenosyl-L-methionine:sarcosine N-methyltransferase (EC 2.1.1.-, 2.1.1.156, 2.1.1.157), no gene assigned.
Subsystem: glycine betaine biosynthesis IV (from glycine)

- ATP + ocdca + ACP => PPi + AMP + 2 H+ + Octadecanoyl-ACP in the cytosol. stearate-[acyl-carrier-protein] ligase (EC 6.2.1.20), no gene assigned.
Subsystem: heptadecane biosynthesis

- NAD + CoA + 3MOP => NADH + CO2 + 2-Methylbutyryl-CoA in the cytosol. (S)-3-methyl-2-oxopentanoate:NAD+ 2-oxidoreductase (CoA-methylbutanoylating) (EC 1.2.1.-, 1.2.1.25), no gene assigned.
Subsystem: L-isoleucine degradation I

- 1-4-Dihydroxy-2-naphthoate + Farnesylfarnesylgeraniol => CO2 + PPi + 2-Demethylmenaquinol 8 in the cytosol. 1,4-dihydroxy-2-naphthoate octaprenyltransferase (EC 2.5.1.74), no gene assigned.
- S-Adenosyl-L-methionine + 2-Demethylmenaquinol 8 => S-Adenosyl-homocysteine + H+ + Menaquinol 8 in the cytosol. S-adenosylmethione:2-demthylmenaquinole methyltransferase (menaquinone 8) (EC 2.1.1.163), no gene assigned.
Subsystem: superpathway of chorismate metabolism

- UDP-N-acetylglucosamine + Undecaprenylphosphate => UMP + Undecaprenyl diphospho N-acetyl-glucosamine in the cytosol. UDP-N-acetyl-D-glucosamine:undecaprenyl-phosphate N-acetyl-D-glucosamine phosphotransferase (EC 2.7.8.33), no gene assigned.
Subsystem: enterobacterial common antigen biosynthesis

- H2O + NADP + CO2 + Quinol => NADPH + O2 + 2 H+ + 4-Hydroxybenzoate in the cytosol. 4-hydroxybenzoate,NADPH:oxygen oxidoreductase (1-hydroxylating, decarboxylating) (EC 1.14.13.64), no gene assigned.
Subsystem: Benzoate degradation

- NAD + CoA + 4MOP => NADH + CO2 + Isovaleryl-CoA in the cytosol. 4-methyl-2-oxopentanoate:NAD+ oxidoreductase (CoA-mehtylpropanoylating) (EC 1.2.1.25), no gene assigned.
Subsystem: L-leucine degradation I